Leptolyngbya_sp.O-77 (paromita98/RECONSTRUCTION-OF-GENOME-SCALE-METABOLIC-MODEL): phosphatidate biosynthesis (yeast)
Organism: an organism or community that the file does not name
18 reactions and 2 genes.

- H+ + NADH + Glycerone-phosphate -> NAD + Glycerol-3-phosphate in the cytosol. sn-Glycerol-3-phosphate:NAD+ 2-oxidoreductase (EC 1.1.1.8), encoded by NZ_AP017367_1_2100288_2101181.
- Acyl-CoA + 2-Acyl-sn-glycerol 3-phosphate -> H+ + CoA + 1,2-diacyl-sn-glycerol 3-phosphate in the cytosol. Acyl-CoA:2-acyl-sn-glycerol-3-phosphate O-acyltransferase (EC 2.3.1.51), encoded by NZ_AP017367_1_2674524_2673886.
- H+ + Dodecanoyl-ACP + 1-dodecanoyl-sn-glycerol 3-phosphate -> ACP + 1,2-didodecanoyl-sn-glycerol 3-phosphate in the cytosol. 1-tetradecanoyl-sn-glycerol 3-phosphate O-acyltransferase (n-C12:0) (EC 2.3.1.51), encoded by NZ_AP017367_1_2674524_2673886.
- H+ + Myristoyl-ACP + 1-tetradecanoyl-sn-glycerol 3-phosphate <-> ACP + 1,2-ditetradecanoyl-sn-glycerol 3-phosphate in the cytosol. 1-tetradecanoyl-sn-glycerol 3-phosphate O-acyltransferase (n-C14:0) (EC 2.3.1.51), encoded by NZ_AP017367_1_2674524_2673886.
- Tetradecenoyl-ACP + 1-tetradec-7-enoyl-sn-glycerol 3-phosphate -> ACP + 1,2-ditetradec-7-enoyl-sn-glycerol 3-phosphate in the cytosol. 1-tetradec-7-enoyl-sn-glycerol 3-phosphate O-acyltransferase (n-C14:1) (EC 2.3.1.51), encoded by NZ_AP017367_1_2674524_2673886.
- Palmitoyl-ACP + 1-hexadecanoyl-sn-glycerol 3-phosphate -> ACP + 1,2-dihexadecanoyl-sn-glycerol 3-phosphate in the cytosol. 1-hexadecanoyl-sn-glycerol 3-phosphate O-acyltransferase (n-C16:0) (EC 2.3.1.51), encoded by NZ_AP017367_1_2674524_2673886.
- Hexadecenoyl-ACP + 1-hexadec-9-enoyl-sn-glycerol 3-phosphate -> ACP + 1,2-dihexadec-9-enoyl-sn-glycerol 3-phosphate in the cytosol. 1-hexadec-7-enoyl-sn-glycerol 3-phosphate O-acyltransferase (n-C16:1) (EC 2.3.1.51), encoded by NZ_AP017367_1_2674524_2673886.
- H+ + Octadecanoyl-ACP + 1-octadecanoyl-sn-glycerol 3-phosphate -> ACP + 1,2-dioctadecanoyl-sn-glycerol 3-phosphate in the cytosol. 1-octadecanoyl-sn-glycerol 3-phosphate O-acyltransferase (n-C18:0) (EC 2.3.1.51), encoded by NZ_AP017367_1_2674524_2673886.
- Octadecenoyl-ACP + 1-octadec-11-enoyl-sn-glycerol 3-phosphate -> ACP + 1,2-dioctadec-11-enoyl-sn-glycerol 3-phosphate in the cytosol. 1-octadec-7-enoyl-sn-glycerol 3-phosphate O-acyltransferase (n-C18:1) (EC 2.3.1.51), encoded by NZ_AP017367_1_2674524_2673886.
- Palmitoyl-CoA + 1-hexadecanoyl-sn-glycerol 3-phosphate -> CoA + 1,2-dihexadecanoyl-sn-glycerol 3-phosphate in the cytosol. palmitoyl-1-acylglycerol-3-phosphate O-acyltransferase (EC 2.3.1.51), encoded by NZ_AP017367_1_2674524_2673886.
- H+ + Myristoyl-CoA + 1-tetradecanoyl-sn-glycerol 3-phosphate -> CoA + 1,2-ditetradecanoyl-sn-glycerol 3-phosphate in the cytosol. myristoyl-1-acylglycerol-3-phosphate O-acyltransferase (EC 2.3.1.51), encoded by NZ_AP017367_1_2674524_2673886.
- H+ + strcoa + 1-octadecanoyl-sn-glycerol 3-phosphate -> CoA + 1,2-dioctadecanoyl-sn-glycerol 3-phosphate in the cytosol. stearoyl-1-acylglycerol-3-phosphate O-acyltransferase (EC 2.3.1.51), encoded by NZ_AP017367_1_2674524_2673886.
- fa11coa + 1-isoheptadecanoyl-sn-glycerol 3-phosphate -> H+ + CoA + 1,2-diisoheptadecanoyl-sn-glycerol 3-phosphate in the cytosol. isoheptadecanoyl-1-acylglycerol-3-phosphate O-acyltransferase (EC 2.3.1.51), encoded by NZ_AP017367_1_2674524_2673886.
- fa12coa + 1-anteisoheptadecanoyl-sn-glycerol 3-phosphate -> H+ + CoA + 1,2-dianteisoheptadecanoyl-sn-glycerol 3-phosphate in the cytosol. anteisoheptadecanoyl-1-acylglycerol-3-phosphate O-acyltransferase (EC 2.3.1.51), encoded by NZ_AP017367_1_2674524_2673886.
- fa1coa + 1-isotetradecanoyl-sn-glycerol 3-phosphate -> H+ + CoA + 1,2-diisotetradecanoyl-sn-glycerol 3-phosphate in the cytosol. isotetradecanoyl-1-acylglycerol-3-phosphate O-acyltransferase (EC 2.3.1.51), encoded by NZ_AP017367_1_2674524_2673886.
- fa3coa + 1-isopentadecanoyl-sn-glycerol 3-phosphate -> H+ + CoA + 1,2-diisopentadecanoyl-sn-glycerol 3-phosphate in the cytosol. isopentadecanoyl-1-acylglycerol-3-phosphate O-acyltransferase (EC 2.3.1.51), encoded by NZ_AP017367_1_2674524_2673886.
- fa4coa + 1-anteisopentadecanoyl-sn-glycerol 3-phosphate -> H+ + CoA + 1,2-dianteisopentadecanoyl-sn-glycerol 3-phosphate in the cytosol. anteisopentadecanoyl-1-acylglycerol-3-phosphate O-acyltransferase (EC 2.3.1.51), encoded by NZ_AP017367_1_2674524_2673886.
- fa6coa + 1-isohexadecanoyl-sn-glycerol 3-phosphate -> H+ + CoA + 1,2-diisohexadecanoyl-sn-glycerol 3-phosphate in the cytosol. isohexadecanoyl-1-acylglycerol-3-phosphate O-acyltransferase (EC 2.3.1.51), encoded by NZ_AP017367_1_2674524_2673886.

Genes: NZ_AP017367_1_2100288_2101181, NZ_AP017367_1_2674524_2673886